Gut microbiome atlas model msp_0047: Tryptophan metabolism
Organism: [Eubacterium] sp. CAG:115 (metagenomic species pangenome msp_0047)
6 reactions.
The model file names no subsystems; reactions are grouped by the subsystem or pathway that their identifiers have in BiGG, VMH, KEGG or MetaCyc, so a group may be only a fragment of its pathway.

1. N-Formylanthranilate amidohydrolase (rxn00729), EC 3.5.1.9
   H2O + Formylanthranilate <=> Formate + H+ + Anthranilate  (cytosol)

2. N-Formyl-L-kynurenine amidohydrolase (rxn01437), EC 3.5.1.9
   H2O + N-Formylkynurenine <=> Formate + H+ + L-Kynurenine  (cytosol)

3. Aryl-formylamine amidohydrolase (rxn03362), EC 3.5.1.9
   H2O + 5-Hydroxy-N-formylkynurenine <=> Formate + H+ + 5-Hydroxykynurenine  (cytosol)

4. 3-Indoleacetonitrile aminohydrolase (rxn02219), EC 3.5.5.1
   2 H2O + 3-Indoleacetonitrile <=> NH3 + Indoleacetate  (cytosol)

5. Indole-3-acetamide amidohydrolase (rxn02222), EC 3.5.1.4
   H2O + Indole-3-acetamide => NH3 + Indoleacetate  (cytosol)

6. Hydorogen-peroxide:hydrogen-peroxide oxidoreductase (rxn11962), EC 1.11.1.6
   4 O2 + 2 3-Hydroxyanthranilate => 2 H2O2 + 2 O2- + Cinnavalininate  (cytosol)